Glycolysis/gluconeogenesis in Escherichia coli KTE22
Subsystem of AGORA2 Escherichia coli KTE22, a genome-scale metabolic model of Escherichia coli KTE22, version 2.01. It holds 38 reactions and 75 genes.

1. 6-phospho-beta-glucosidase (6PHBG), EC 3.2.1.86
   H2O + Salicin 6-phosphate -> 2-(Hydroxymethyl)phenol + D-Glucose 6-phosphate  (cytosol)
   Genes: WP_000110376.1 or WEA_RS10275 or WEA_RS17465 or WEA_RS05710 or WP_000643257.1 or WP_000012592.1 or WP_001350137.1 or WP_000078750.1

2. alpha-D-Glucose 6-phosphate ketol-isomerase (G6PI), EC 5.3.1.9
   D-Glucose 6-phosphate <-> beta-D-glucose 6-phosphate  (cytosol)
   Genes: WP_000789981.1 or WEA_RS04085

3. beta-D-Glucose 6-phosphate ketol-isomerase (G6PI3), EC 5.3.1.9
   beta-D-glucose 6-phosphate <-> D-Fructose 6-phosphate  (cytosol)
   Genes: WP_000789981.1 or WEA_RS04085

4. Phosphofructokinase (PFK), EC 2.7.1.11
   ATP + D-Fructose 6-phosphate -> ADP + D-Fructose 1,6-bisphosphate + H+  (cytosol)
   Genes: 1169341.3.1505_23.peg or 1169341.3.4035_22.peg

5. Fructose-Bisphosphate Aldolase (FBA), EC 4.1.2.13
   D-Fructose 1,6-bisphosphate <-> Dihydroxyacetone phosphate + Glyceraldehyde 3-phosphate  (cytosol)
   Genes: 1169341.3.1975_4.peg or 1169341.3.2878_5.peg or 1169341.3.3554_5.peg

6. Triose-Phosphate Isomerase (TPI), EC 5.3.1.1
   Dihydroxyacetone phosphate <-> Glyceraldehyde 3-phosphate  (cytosol)
   Genes: 1169341.3.4038_45.peg

7. Glyceraldehyde-3-Phosphate Dehydrogenase (GAPD), EC 1.2.1.12, 1.2.1.59
   Glyceraldehyde 3-phosphate + NAD+ + phosphate <-> 3-Phospho-D-glyceroyl phosphate + H+ + NADH  (cytosol)
   Genes: 1169341.3.1562_11.peg

8. Acylphosphatase (ACYP), EC 3.6.1.7
   3-Phospho-D-glyceroyl phosphate + H2O -> 3-Phospho-D-glycerate + H+ + phosphate  (cytosol)
   Genes: WEA_RS20285

9. Phosphoglycerate Kinase (PGK), EC 2.7.2.3
   3-Phospho-D-glycerate + ATP <-> 3-Phospho-D-glyceroyl phosphate + ADP  (cytosol)
   Genes: 1169341.3.2879_30.peg

10. Diphosphoglyceromutase (DPGM), EC 5.4.2.4
   3-Phospho-D-glyceroyl phosphate <-> 2,3-bisphosphonato-D-glycerate(5-) + H+  (cytosol)
   Genes: WEA_RS14730

11. Phosphoglycerate Mutase (PGM), EC 5.4.2.1, 5.4.2.11, 5.4.2.12
   D-Glycerate 2-phosphate <-> 3-Phospho-D-glycerate  (cytosol)
   Genes: 1169341.3.4689_33.peg or 1169341.3.491_33.peg

12. Fructose-Bisphosphatase (FBP), EC 3.1.3.11
   D-Fructose 1,6-bisphosphate + H2O -> D-Fructose 6-phosphate + phosphate  (cytosol)
   Genes: 1169341.3.2888_10.peg or 1169341.3.4044_10.peg or 1169341.3.4462_8.peg

13. Glucose-6-Phosphate Isomerase (PGI), EC 5.3.1.9
   D-Glucose 6-phosphate <-> D-Fructose 6-phosphate  (cytosol)
   Genes: 1169341.3.4151_27.peg

14. phosphoglucomutase (PGMT2), EC 5.4.2.2
   beta D-Glucose 1-phosphate <-> beta-D-glucose 6-phosphate  (cytosol)
   Genes: (WEA_RS18170 or WP_000775761.1) or (WP_000775761.1 or WEA_RS18170)

15. Phosphoglucomutase (PGMT), EC 5.4.2.2, 5.4.2.5, 5.4.2.8
   D-Glucose 1-phosphate <-> D-Glucose 6-phosphate  (cytosol)
   Genes: WEA_RS21615 or (WEA_RS18170 or WP_000775761.1)

16. Salicin 6 phosphate glucohydrolase (6PHBG2), EC 3.2.1.86
   H2O + Salicin 6-phosphate -> 2-(Hydroxymethyl)phenol + beta-D-glucose 6-phosphate  (cytosol)
   Genes: WEA_RS11250 or (WEA_RS17465 or WP_000110376.1 or WEA_RS10275 or WEA_RS05710 or WP_000643257.1 or WP_000012592.1 or WP_000078750.1 or WP_001350137.1) or (WP_000643257.1 or WP_000012592.1 or WP_000078750.1 or WP_001350137.1 or WEA_RS17465 or WEA_RS10275 or WP_000110376.1 or WEA_RS05710)

17. Arbutin 6-phosphate glucohydrolase (AB6PGH), EC 3.2.1.86
   Arbutin 6-phosphate + H2O -> D-Glucose 6-phosphate + Hydroquinone  (cytosol)
   Genes: WEA_RS05710 or WP_000110376.1 or WEA_RS10275 or WEA_RS17465 or WP_001350137.1 or WP_000078750.1 or WP_000643257.1 or WP_000012592.1

18. Arbutin 6-phosphate glucohydrolase (AB6PGH2), EC 3.2.1.86
   Arbutin 6-phosphate + H2O -> beta-D-glucose 6-phosphate + Hydroquinone  (cytosol)
   Genes: WEA_RS11250 or (WEA_RS10275 or WP_000110376.1 or WEA_RS17465 or WEA_RS05710 or WP_000012592.1 or WP_000643257.1 or WP_001350137.1 or WP_000078750.1) or (WP_000643257.1 or WP_000012592.1 or WP_000078750.1 or WP_001350137.1 or WEA_RS17465 or WEA_RS10275 or WP_000110376.1 or WEA_RS05710)

19. alpha-D-Hexose 1-phosphate 1,6-phosphomutase (AHPPM)
   alpha-D-Hexose 1-phosphate <-> alpha-D-Hexose 6-phosphate  (cytosol)
   Genes: WEA_RS18170 or WP_000775761.1

20. alcohol dehydrogenase (ethanol) (ALCD2x), EC 1.1.1.1, 1.1.1.71
   Ethanol + NAD+ <-> Acetaldehyde + H+ + NADH  (cytosol)
   Genes: (WEA_RS04875 or WP_000645197.1 or WEA_RS06460 or WP_000061766.1 or WEA_RS23090 or WEA_RS21675 or WEA_RS17665 or WP_000737377.1 or WP_001058819.1 or WP_000135343.1 or WEA_RS18800 or WEA_RS02440 or WP_000234743.1) or (WEA_RS02440 or WP_000135343.1 or WEA_RS18800 or WP_001058819.1 or WP_000234743.1 or WP_000737377.1 or WEA_RS17665 or WP_000061766.1 or WEA_RS21675 or WEA_RS23090 or WP_000645197.1 or WEA_RS06460 or WEA_RS04875)

21. Aldehyde Dehydrogenase (Acetaldehyde, NAD) (ALDD2x), EC 1.2.1.3, 1.2.1.5
   Acetaldehyde + H2O + NAD+ -> Acetate + 2 H+ + NADH  (cytosol)
   Genes: WP_001584356.1 or WP_000115979.1 or WP_000997839.1 or WP_001075686.1 or WP_000183978.1

22. Acetyl Coenzyme A Synthetase (ACS), EC 6.2.1.1
   Acetate + ATP + CoA -> Acetyl-CoA + AMP + Diphosphate  (cytosol)
   Genes: WEA_RS03790 or WP_000078225.1

23. pyruvate dehydrogenase (dihydrolipoamide) reversible (PDHbr), EC 2.3.1.12
   S-Acetyldihydrolipoamide + CoA <-> Acetyl-CoA + dihydrolipoamide  (cytosol)
   Genes: WEA_RS01075

24. pyruvate dehydrogenase (dihydrolipoamide dehydrogenase) (PDHc), EC 1.8.1.4
   dihydrolipoamide + NAD+ -> H+ + lipoamide + NADH  (cytosol)
   Genes: WEA_RS01070 or WEA_RS03905 or WEA_RS01070 or WEA_RS23230

25. aldehyde dehydrogenase D glyceraldehyde NAD (ALDD8x)
   D-Glyceraldehyde + H2O + NAD+ -> D-glycerate + 2 H+ + NADH  (cytosol)
   Genes: WP_000115979.1 or WP_001584356.1 or WP_000997839.1 or WP_000183978.1 or WP_001075686.1

26. 6-phospho-beta-glucosidase (BGLA1), EC 3.2.1.86
   6-Phospho-beta-D-glucosyl-(1,4)-D-glucose + H2O -> D-Glucose 6-phosphate + D-glucose  (cytosol)
   Genes: (WP_001350137.1 or WP_000078750.1 or WP_000012592.1 or WP_000643257.1 or WEA_RS05710 or WP_000110376.1 or WEA_RS10275 or WEA_RS17465) or (WEA_RS05710 or WEA_RS17465 or WEA_RS10275 or WP_000110376.1 or WP_000078750.1 or WP_001350137.1 or WP_000643257.1 or WP_000012592.1)

27. aldose 1-epimerase (glucose), reversible (GALM1r), EC 5.1.3.3
   beta D-glucose <-> D-glucose  (cytosol)
   Genes: (WEA_RS04860 or WEA_RS21370) or WEA_RS21355

28. Hexokinase (D-Glucose:ATP) (HEX1), EC 2.7.1.1, 2.7.1.2
   ATP + D-glucose -> ADP + D-Glucose 6-phosphate + H+  (cytosol)
   Genes: WP_000170355.1 or WEA_RS12860

29. Enolase (ENO), EC 4.2.1.11
   D-Glycerate 2-phosphate <-> H2O + Phosphoenolpyruvate  (cytosol)
   Genes: 1169341.3.2718_3.peg

30. Pyruvate Kinase (PYK), EC 2.7.1.40
   ADP + H+ + Phosphoenolpyruvate -> ATP + Pyruvate  (cytosol)
   Genes: 1169341.3.1456_36.peg or 1169341.3.1639_36.peg

31. L-Lactate Dehydrogenase (LDH_L), EC 1.1.1.27
   L-lactate + NAD+ <-> H+ + NADH + Pyruvate  (cytosol)
   Genes: WEA_RS06390 or WEA_RS06390

32. phosphoenolpyruvate synthase (PPS), EC 2.7.9.2
   ATP + H2O + Pyruvate -> AMP + 2 H+ + Phosphoenolpyruvate + phosphate  (cytosol)
   Genes: WEA_RS16770 or WP_000069409.1

33. fructose-1-phosphate kinase (FRUK), EC 2.7.1.56
   ATP + D-Fructose 1-phosphate -> ADP + D-Fructose 1,6-bisphosphate + H+  (cytosol)
   Genes: ((WEA_RS14145 or WP_000091263.1) and unknown gene) or (WEA_RS21365 or WP_000053414.1)

34. Glucose-1-phosphatase, irreversible (G1PPi)
   D-Glucose 1-phosphate + H2O -> D-glucose + phosphate  (cytosol)
   Genes: WEA_RS20160

35. glucose-1-phosphate adenylyltransferase (GLGC), EC 2.7.7.27
   ATP + D-Glucose 1-phosphate + H+ -> ADP alpha-D-glucoside(2-) + Diphosphate  (cytosol)
   Genes: unknown gene and (WP_000253971.1 or WEA_RS07290)

36. ATPD-glucose 6-phosphotransferase (HEXb), EC 2.7.1.1
   ATP + beta D-glucose -> ADP + beta-D-glucose 6-phosphate + H+  (cytosol)
   Genes: WP_000170355.1 or WEA_RS12860

37. 3-Phospho-D-erythronate hydro-lyase (PEHL)
   3-Phospho-D-erythronate <-> H2O + Phosphoenol-4-deoxy-3-tetrulosonate  (cytosol)
   Genes: WP_001255587.1 or WEA_RS13680

38. Phosphofructokinase (PFK_2), EC 2.7.1.11
   ATP + D-Tagatose 6-phosphate -> ADP + H+ + D-Tagatose 1,6-biphosphate  (cytosol)
   Genes: ((WEA_RS14145 or WP_000091263.1) and unknown gene) or WEA_RS04690 or (WP_000053414.1 or WEA_RS21365)

Genes: WP_000110376.1, WEA_RS10275, WEA_RS17465, WEA_RS05710, WP_000643257.1, WP_000012592.1, WP_001350137.1, WP_000078750.1, WEA_RS11250, WEA_RS03790, WP_000078225.1, WEA_RS20285, WEA_RS18170, WP_000775761.1, WEA_RS04875, WP_000645197.1, WEA_RS06460, WP_000061766.1, WEA_RS23090, WEA_RS21675, WEA_RS17665, WP_000737377.1, WP_001058819.1, WP_000135343.1, WEA_RS18800, WEA_RS02440, WP_000234743.1, WP_001584356.1, WP_000115979.1, WP_000997839.1, WP_001075686.1, WP_000183978.1, WEA_RS14730, 1169341.3.2718_3.peg, 1169341.3.1975_4.peg, 1169341.3.2878_5.peg, 1169341.3.3554_5.peg, 1169341.3.2888_10.peg, 1169341.3.4044_10.peg, 1169341.3.4462_8.peg, WEA_RS14145, WP_000091263.1, WEA_RS21365, WP_000053414.1, WEA_RS20160, WP_000789981.1, WEA_RS04085, WEA_RS04860, WEA_RS21370, WEA_RS21355, 1169341.3.1562_11.peg, WP_000253971.1, WEA_RS07290, WP_000170355.1, WEA_RS12860, WEA_RS06390, WEA_RS01075, WEA_RS01070, WEA_RS03905, WEA_RS23230, WP_001255587.1, WEA_RS13680, 1169341.3.1505_23.peg, 1169341.3.4035_22.peg, WEA_RS04690, 1169341.3.4151_27.peg, 1169341.3.2879_30.peg, 1169341.3.4689_33.peg, 1169341.3.491_33.peg, WEA_RS21615, WEA_RS16770, WP_000069409.1, 1169341.3.1456_36.peg, 1169341.3.1639_36.peg, 1169341.3.4038_45.peg